AGORA2 Staphylococcus aureus B40723: Lysine metabolism
Organism: Staphylococcus aureus B40723
8 reactions and 8 genes.

- L-Aspartate 4-semialdehyde + Pyruvate ⇌ 4-hydroxy-tetrahydrodipicolinate + H2O + H+ in the cytosol. 4-hydroxy-tetrahydrodipicolinate synthase, encoded by 1157037.3.1307.peg.
- 4-hydroxy-tetrahydrodipicolinate + H+ + NADH ⇌ H2O + NAD+ + 2,3,4,5-Tetrahydrodipicolinate in the cytosol. 4-hydroxy-tetrahydrodipicolinate reductase, encoded by 1157037.3.1308.peg.
- L-glutamate + H2O + H+ + 2,3,4,5-Tetrahydrodipicolinate → LL-2,6-Diaminoheptanedioate + 2-Oxoglutarate in the cytosol. L,L-diaminopimelate aminotransferase (irreversible), encoded by 1157037.3.1309.peg.
- LL-2,6-Diaminoheptanedioate ⇌ meso-2,6-Diaminoheptanedioate in the cytosol. diaminopimelate epimerase (EC 5.1.1.7), encoded by U1G_RS15120.
- meso-2,6-Diaminoheptanedioate + H+ → CO2 + L-lysine in the cytosol. diaminopimelate decarboxylase (EC 4.1.1.20), encoded by 1157037.3.1593_21.peg.
- H+ + L-lysine → 1,5-Diaminopentane + CO2 in the cytosol. lysine decarboxylase (EC 4.1.1.18), encoded by U1G_RS10635.
- 2-Oxoglutarate + N6-Acetyl-LL-2,6-diaminoheptanedioate ⇌ N Acetyl L 2 amino 6 oxopimelate + L-glutamate in the cytosol. Acetyl-L,L-diaminopimelate aminotransferase (EC 2.6.1.-), encoded by 1157037.3.1310.peg.
- H2O + N6-Acetyl-LL-2,6-diaminoheptanedioate → LL-2,6-Diaminoheptanedioate + Acetate in the cytosol. N-acetyl-L,L-diaminopimelate deacetylase irreversible, encoded by 1157037.3.1311_18.peg.